AGORA2 Helicobacter pylori Shi112: Citric acid cycle
Organism: Helicobacter pylori Shi112
15 reactions and 15 genes.
Reactions are grouped by the subsystem they have in other AGORA2 strains.

1. aconitase (half-reaction A, Citrate hydro-lyase), EC 4.2.1.3
   Citrate <-> cis-Aconitate + H2O  (cytoplasm)
   Genes: HPSH112_RS03045

2. aconitase (half-reaction B, Isocitrate hydro-lyase), EC 4.2.1.3
   cis-Aconitate + H2O <-> Isocitrate  (cytoplasm)
   Genes: HPSH112_RS03045

3. Isocitrate Dehydrogenase (NADP), EC 1.1.1.42
   Isocitrate + NADP+ -> 2-Oxoglutarate + CO2 + NADPH  (cytoplasm)
   Genes: 1163740.3.28_7.peg

4. 2-oxoglutarate synthase (rev), EC 1.2.7.3
   CO2 + Reduced ferredoxin + Succinyl-CoA <-> 2-Oxoglutarate + CoA + Oxidized ferredoxin + H+  (cytoplasm)
   Genes: 1163740.3.831_15.peg or 1163740.3.832_14.peg

5. Oxaloacetate synthase, reversible, EC 2.3.3.1, 2.3.3.3, 4.1.3.7
   Citrate + CoA + H+ <-> Acetyl-CoA + H2O + Oxaloacetate  (cytoplasm)
   Genes: 1163740.3.27.peg

6. (S)-Malate:FAD oxidoreductase, EC 1.1.5.4
   FAD + L-malate <-> FADH2 + Oxaloacetate  (cytoplasm)
   Genes: HPSH112_RS00430 or WP_000061418.1

7. ITP oxaloacetate carboxy lyase adding ITP phosphoenolpyruvate forming, irreversible
   ITP(3-) + Oxaloacetate -> CO2 + IDP(3-) + Phosphoenolpyruvate  (cytoplasm)
   Genes: HPSH112_RS02720

8. succinate dehyrdogenase, EC 1.3.99.1
   FADH2 + Ubiquinone-8 <-> FAD + Ubiquinol-8  (cytoplasm)
   Genes: HPSH112_RS00940 and HPSH112_RS00935

9. fumarate reductase, EC 1.3.99.1
   Fumarate + Menaquinol 8 -> Menaquinone 8 + Succinate  (cytoplasm)
   Genes: 1163740.3.197_22.peg or 1163740.3.198_25.peg

10. Malate dehydrogenase (menaquinone 8 as acceptor), EC 1.1.5.4
   L-malate + Menaquinone 8 -> Menaquinol 8 + Oxaloacetate  (cytoplasm)
   Genes: 1163740.3.84_40.peg

11. succinate dehydrogenase, EC 1.3.5.2
   FAD + Succinate <-> FADH2 + Fumarate  (cytoplasm)
   Genes: (HPSH112_RS00935 and HPSH112_RS00940 and unknown gene) or WP_000705988.1

12. fumarate reductase, EC 1.3.99.1
   2-Demethylmenaquinol 8 + Fumarate -> 2-Demethylmenaquinone 8 + Succinate  (cytoplasm)
   Genes: 1163740.3.197_22.peg or 1163740.3.198_25.peg

13. fumarate reductase, EC 1.3.99.1
   Fumarate + Ubiquinol-8 -> Ubiquinone-8 + Succinate  (cytoplasm)

14. Fumarase, EC 4.2.1.2
   Fumarate + H2O <-> L-malate  (cytoplasm)
   Genes: 1163740.3.1345_36.peg

15. Malate dehydrogenase (ubiquinone 8 as acceptor), EC 1.1.5.4
   L-malate + Ubiquinone-8 -> Oxaloacetate + Ubiquinol-8  (cytoplasm)
   Genes: 1163740.3.84_40.peg